One subsystem of blankName (saracardoso/Metabolic_Models), a genome-scale metabolic model of Homo sapiens: 37 reactions and 46 genes.

1. MAR04239, EC 1.2.4.2
   2-oxoadipate + CoA + NAD+ -> CO2 + glutaryl-CoA + NADH  (mitochondria)
   Genes: DLD and OGDH and DLST
   Evidence: PMID 10676873 Closed in the default model.

2. Acyl Coenzyme A Dehydrogenase for Glutaryl Coenzyme A, Forming Trans-Delta-2-Glutaryl Coenzyme A
   FAD + glutaryl-CoA -> FADH2 + Trans-Delta-2-Glutaryl Coenzyme A  (mitochondria)
   Evidence: PMID 16573641, 18348873, 16111821

3. Acyl Coenzyme A Dehydrogenase for Glutaryl Coenzyme A, Forming 3-Hydroxy-Glutaryl Coenzyme A
   H2O + Trans-Delta-2-Glutaryl Coenzyme A -> 3-Hydroxy-Glutaryl Coenzyme A  (mitochondria)
   Evidence: PMID 16573641, 18348873, 16111821

4. Formation of 3-Hydroxy-Glutarate
   H2O + 3-Hydroxy-Glutaryl Coenzyme A -> CoA + H+ + 3-Hydroxy-Glutarate  (mitochondria)
   Evidence: PMID 16573641, 18348873, 16111821

5. Formation of Glutaconyl Coenzyme A
   FAD + glutaryl-CoA -> FADH2 + Glutaconyl Coenzyme A  (mitochondria)
   Evidence: PMID 16573641, 18348873, 16111821, 15922108 Closed in the default model.

6. Formation of Glutaconic Acid
   H2O + Glutaconyl Coenzyme A -> CoA + H+ + Glutaconate  (mitochondria)
   Evidence: PMID 16573641, 18348873, 16111821, 15922108 Closed in the default model.

7. MAR04596, EC 2.6.1.39
   2-oxoadipate + glutamate -> AKG + L-2-aminoadipate  (cytosol)
   Genes: AADAT
   Evidence: PMID 8087205 Closed in the default model.

8. MAR06979, EC 1.14.11.8
   AKG + N6,N6,N6-trimethyl-L-lysine + O2 -> 3-hydroxy-N6,N6,N6-trimethyl-L-lysine + CO2 + succinate  (cytosol)
   Genes: TMLHE

9. MAR06980, EC 2.1.2.1
   3-hydroxy-N6,N6,N6-trimethyl-L-lysine + H+ -> 4-trimethylammoniobutanal + glycine  (cytosol)
   Genes: SHMT2

10. MAR06981, EC 1.2.1.47
   4-trimethylammoniobutanal + H2O + NAD+ -> gamma-butyrobetaine + 2 H+ + NADH  (cytosol)
   Genes: ALDH9A1

11. MAR06982, EC 1.4.11.1
   AKG + gamma-butyrobetaine + O2 -> CO2 + L-carnitine + succinate  (cytosol)
   Genes: BBOX1 Closed in the default model.

12. MAR04599, EC 1.2.4.2
   2-oxoadipate + H+ + lipoamide -> CO2 + S-glutaryldihydrolipoamide  (mitochondria)
   Genes: OGDH or DHTKD1 or OGDHL
   Evidence: PMID 10676873

13. MAR06415, EC 2.3.1.61
   CoA + S-glutaryldihydrolipoamide -> dihydrolipoamide + glutaryl-CoA  (mitochondria)
   Genes: DLST
   Evidence: PMID 9620315

14. MAR04740, EC 1.14.17.1
   1-piperideine-6-carboxylate + H+ + H2O <-> 2-aminoadipate 6-semialdehyde  (cytosol)
   Evidence: PMID 3443096, 3443096, 7759508, 7759508, 9763470, 3443096, 7759508, 3443096, 9763470, 7759508, 3443096, 9763470, 7759508, 9763470, 3443096, 9763470, 7759508, 3443096, 3443096, 9763470, 7759508, 9763470, 7759508, 3443096, 9763470, 7759508, 3443096, 9763470, 7759508, 9763470

15. MAR04737, EC 1.2.1.31
   2-aminoadipate 6-semialdehyde + H2O + NAD+ -> 2 H+ + L-2-aminoadipate + NADH  (cytosol)
   Genes: ALDH7A1
   Evidence: PMID 2160277

16. MAR08017
   H2O + lysine + O2 -> 6-amino-2-oxohexanoate + H+ + H2O2 + NH3  (peroxisome) Closed in the default model.

17. MAR08018
   6-amino-2-oxohexanoate -> delta1-piperideine-2-carboxylate + H2O  (peroxisome) Closed in the default model.

18. MAR08019
   delta1-piperideine-2-carboxylate + H+ + NADH -> L-pipecolate + NAD+  (peroxisome) Closed in the default model.

19. MAR08021, EC 1.5.3.1, 1.5.3.7
   L-pipecolate + O2 -> 1-piperideine-6-carboxylate + H+ + H2O2  (peroxisome)
   Genes: PIPOX

20. MAR08025, EC 2.1.1.43
   [protein]-L-lysine + SAM -> H+ + histone-N6-methyl-L-lysine + SAH  (nucleus)
   Genes: (KMT2C and KMT2B) or (KMT2C and KMT2D) or KMT2E or SETD1A or SUV39H1 or DOT1L or EZH2 or EZH1 or NSD2 or KMT5B or ASH1L or KMT2A or KMT5C or SETDB2 or SETD1B or SETDB1 or SETD7 or NSD3 or SUV39H2 or NSD1 or SETMAR or EHMT1 or SETD2 or KMT5A or EHMT2

21. MAR08026, EC 2.1.1.43
   histone-N6-methyl-L-lysine + SAM -> [protein]-N6,N6-dimethyl-L-lysine + H+ + SAH  (nucleus)
   Genes: (KMT2C and KMT2B) or (KMT2C and KMT2D) or KMT2E or SETD1A or SUV39H1 or DOT1L or EZH2 or EZH1 or NSD2 or KMT5B or ASH1L or KMT2A or KMT5C or SETDB2 or SETD1B or SETDB1 or SETD7 or NSD3 or SUV39H2 or NSD1 or SETMAR or EHMT1 or SETD2 or KMT5A or EHMT2

22. MAR08027, EC 2.1.1.43
   [protein]-N6,N6-dimethyl-L-lysine + SAM -> [protein]-N6,N6,N6-trimethyl-L-lysine + H+ + SAH  (nucleus)
   Genes: (KMT2C and KMT2B) or (KMT2C and KMT2D) or KMT2E or SETD1A or SUV39H1 or DOT1L or EZH2 or EZH1 or NSD2 or KMT5B or ASH1L or KMT2A or KMT5C or SETDB2 or SETD1B or SETDB1 or SETD7 or NSD3 or SUV39H2 or NSD1 or SETMAR or EHMT1 or SETD2 or KMT5A or EHMT2

23. MAR08029, EC 3.4.21.89, 3.4.-.-
   [protein]-N6,N6,N6-trimethyl-L-lysine + H2O -> H+ + N6,N6,N6-trimethyl-L-lysine + [protein]  (endoplasmic reticulum)
   Genes: SPCS1 and SPCS2 and SPCS3 and SEC11A and SEC11C

24. Hydroxylation of 2-Oxoadipate, EC 1.1.1.172
   2-oxoadipate + H+ + NADH -> NAD+ + 2-Hydroxyadipic Acid  (cytosol)
   Evidence: PMID 21962087 Closed in the default model.

25. Hydrolysis of Acetyl-Lysine, EC 3.5.1.17
   H2O + Acetyl-L-Lysine -> acetate + lysine  (cytosol)
   Evidence: PMID 21962087 Closed in the default model.

26. MAR06974
   [protein] + lysine -> [protein]-L-lysine + H2O  (cytosol)

27. MAR06975, EC 2.1.1.43
   [protein]-L-lysine + SAM -> [protein]-N6-methyl-L-lysine + H+ + SAH  (cytosol)
   Genes: (KMT2C and KMT2B) or (KMT2C and KMT2D) or KMT2E or SETD1A or SUV39H1 or DOT1L or NSD2 or KMT5B or ASH1L or KMT2A or KMT5C or SETDB2 or SETD1B or SETDB1 or SETD7 or NSD3 or SUV39H2 or NSD1 or SETMAR or EHMT1 or SETD2 or KMT5A or SMYD3 or EHMT2

28. MAR06976, EC 2.1.1.43
   [protein]-N6-methyl-L-lysine + SAM -> [protein]-N6,N6-dimethyl-L-lysine + H+ + SAH  (cytosol)
   Genes: (KMT2C and KMT2B) or (KMT2C and KMT2D) or KMT2E or SETD1A or SUV39H1 or DOT1L or NSD2 or KMT5B or ASH1L or KMT2A or KMT5C or SETDB2 or SETD1B or SETDB1 or SETD7 or NSD3 or SUV39H2 or NSD1 or SETMAR or EHMT1 or SETD2 or KMT5A or SMYD3 or EHMT2

29. MAR06977, EC 2.1.1.43
   [protein]-N6,N6-dimethyl-L-lysine + SAM -> [protein]-N6,N6,N6-trimethyl-L-lysine + H+ + SAH  (cytosol)
   Genes: (KMT2C and KMT2B) or (KMT2C and KMT2D) or KMT2E or SETD1A or SUV39H1 or DOT1L or NSD2 or KMT5B or ASH1L or KMT2A or KMT5C or SETDB2 or SETD1B or SETDB1 or SETD7 or NSD3 or SUV39H2 or NSD1 or SETMAR or EHMT1 or SETD2 or KMT5A or SMYD3 or EHMT2

30. MAR06978, EC 3.4.21.89, 3.4.-.-
   [protein]-N6,N6,N6-trimethyl-L-lysine + H2O -> [protein] + H+ + N6,N6,N6-trimethyl-L-lysine  (cytosol)
   Genes: SPCS1 and SPCS2 and SPCS3 and SEC11A and SEC11C

31. Formation of Homocitrulline, EC 2.1.3.8
   carbamoyl-phosphate + lysine <-> H+ + Pi + Homocitrulline  (cytosol)
   Evidence: PMID 21962087

32. Acetylation of Lysine
   acetyl-CoA + lysine -> CoA + H+ + Acetyl-L-Lysine  (mitochondria)
   Evidence: PMID 21962087 Closed in the default model.

33. MAR04288, EC 1.5.1.8
   AKG + H+ + lysine + NADPH -> H2O + NADP+ + saccharopine  (mitochondria)
   Genes: AASS

34. MAR04667, EC 1.5.1.9
   H2O + NAD+ + saccharopine -> 2-aminoadipate 6-semialdehyde + glutamate + H+ + NADH  (mitochondria)
   Genes: AASS or SCCPDH
   Evidence: PMID 235294, 4774398

35. MAR04739, EC 1.2.1.31
   2-aminoadipate 6-semialdehyde + H2O + NAD+ -> 2 H+ + L-2-aminoadipate + NADH  (mitochondria)
   Genes: ALDH7A1

36. MAR04597, EC 2.6.1.39
   2-oxoadipate + glutamate <-> AKG + L-2-aminoadipate  (mitochondria)
   Genes: AADAT
   Evidence: PMID 8087205

37. MAR04668, EC 1.5.1.10
   H2O + NADP+ + saccharopine -> 2-aminoadipate 6-semialdehyde + glutamate + H+ + NADPH  (mitochondria)
   Genes: AASS
   Evidence: PMID 2117549

Subsystem: Lysine metabolism